Riboflavin metabolism in Alloprevotella tannerae ATCC 51259
Subsystem of 626522.3 (emmamglass/bacterialvaginosis_interactions), a genome-scale metabolic model of Alloprevotella tannerae ATCC 51259. It holds 11 reactions and 10 genes.
The model file names no subsystems; reactions are grouped by the subsystem or pathway that their identifiers have in BiGG, VMH, KEGG or MetaCyc, so a group may be only a fragment of its pathway.
The model names genes by KEGG entries, such as alq:C7Y71_005060. These are probably homologs, not this organism's own genes.

- D-Ribulose5-phosphate => Formate + 3-4-dihydroxy-2-butanone4-phosphate + H+ in the cytosol. 3,4-Dihydroxy-2-butanone 4-phosphate synthase (EC 4.1.99.12), encoded by alq:C7Y71_005060.
- 4--1-D-Ribitylamino-5-aminouracil + 3-4-dihydroxy-2-butanone4-phosphate => 6-7-Dimethyl-8--1-D-ribityllumazine + 2 H2O + Phosphate + H+ in the cytosol. 5-amino-6-(D-ribitylamino)uracil butanedionetransferase (EC 2.5.1.78), encoded by alq:C7Y71_003050 or bfr:BF0956.
- H+ + 2 6-7-Dimethyl-8--1-D-ribityllumazine => Riboflavin + 4--1-D-Ribitylamino-5-aminouracil in the cytosol. 6,7-Dimethyl-8-(1-D-ribityl)lumazine:6,7-dimethyl-8-(1-D-ribityl) (EC 2.5.1.9), encoded by bis:DXK01_014455.
- ATP + Riboflavin <=> ADP + FMN in the cytosol. ATP:riboflavin 5'-phosphotransferase (EC 2.7.1.26), encoded by sbr:SY1_23010 or btho:Btheta7330_04402.
- H2O + FMN => Phosphate + H+ + Riboflavin in the cytosol. Fmn Hydrolase (EC 3.1.3.-, 3.1.3.102, 3.1.3.2), encoded by pro:HMPREF0669_00527 or bsa:Bacsa_0798 or erm:EYR00_04730.
- ATP + FMN => PPi + FAD in the cytosol. ATP:FMN adenylyltransferase (EC 2.7.7.2), encoded by sbr:SY1_23010 or btho:Btheta7330_04402.
- 3 H2O + GTP => 2,5-Diamino-6-(5'-phosphoribosylamino)-4-pyrimidineone + PPi + Formate + 3 H+ in the cytosol. GTP 7,8-8,9-dihydrolase (diphosphate-forming) (EC 3.5.4.25), encoded by alq:C7Y71_005060.
- H2O + H+ + 2,5-Diamino-6-(5'-phosphoribosylamino)-4-pyrimidineone => 5-Amino-6--5-phosphoribosylaminouracil + NH3 in the cytosol. 2,5-Diamino-6-hydroxy-4-(5-phosphoribosylamino)-pyrimidine 2-aminohydrolase (EC 3.5.4.26), encoded by alq:C7Y71_006900.
- NADP + 5-Amino-6--5-phosphoribitylaminouracil <=> NADPH + H+ + 5-Amino-6--5-phosphoribosylaminouracil in the cytosol. 5-Amino-6-(5-Phosphoribitylamino)Uracil:Nadp+ 1'-Oxidoreductase (EC 1.1.1.193), encoded by alq:C7Y71_006900.
- 5-Amino-6--5-phosphoribitylaminouracil + H2O => Phosphate + 4--1-D-Ribitylamino-5-aminouracil in the cytosol. 5-amino-6-(5-phosphoribitylamino)uracil phosphatase (EC 3.1.3.-, 3.1.3.104), encoded by bsa:Bacsa_0798 or erm:EYR00_04730.
- FAD + H2O => FMN + AMP + 2 H+ in the cytosol. FAD nucleotidohydrolase (EC 3.6.1.18, 3.6.1.9), no gene assigned.